A KEGG organism pathway
Organism: Alistipes dispar (Prokaryotes > Bacteria > Bacteroidota > Alistipes)
The steps and any description are KEGG's general ones. This genome's genes are matched to them by orthology.

Reactions
- 2-Carboxy-2,5-dihydro-5-oxofuran-2-acetate => 2-Oxo-2,3-dihydrofuran-5-acetate. 2-Carboxy-2,5-dihydro-5-oxofuran-2-acetate <=> 2-Oxo-2,3-dihydrofuran-5-acetate + CO2 (R03470, EC 4.1.1.44). Catalysed by 4-carboxymuconolactone decarboxylase: A5CPEGH6_23130.

The pathway described above: Degradation of aromatic compounds - Alistipes dispar
KEGG pathway ada01220
Class: Pathway map
